Citrate cycle (TCA cycle) in Ehrlichia ruminantium str. Welgevonden
Subsystem of KBase model GCF_000026005.1, a genome-scale metabolic model of Ehrlichia ruminantium str. Welgevonden. It holds 11 reactions and 9 genes.
The model file names no subsystems; reactions are grouped by the subsystem or pathway that their identifiers have in BiGG, VMH, KEGG or MetaCyc, so a group may be only a fragment of its pathway.

reaction | equation | compartment | EC | gene rule | PMID
rxn00248_c0: (S)-malate:NAD+ oxidoreductase | NAD + L-Malate ⇌ NADH + Oxaloacetate + H+ | cytosol | 1.1.1.299, 1.1.1.37 | mdh | -
rxn00256_c0: acetyl-CoA:oxaloacetate C-acetyltransferase (thioester-hydrolysing) | H2O + Acetyl-CoA + Oxaloacetate → CoA + H+ + Citrate | cytosol | 2.3.3.1, 2.3.3.16, 2.3.3.3 | ERUM_RS00425 | -
rxn00974_c0: citrate hydro-lyase (cis-aconitate-forming) | Citrate ⇌ H2O + cis-Aconitate | cytosol | 4.2.1.3, 4.2.1.4 | acnA | -
rxn01388_c0: isocitrate hydro-lyase (cis-aconitate-forming) | Isocitrate ⇌ H2O + cis-Aconitate | cytosol | 4.2.1.3 | acnA | -
rxn00285_c0: Succinate:CoA ligase (ADP-forming) | ATP + CoA + Succinate ⇌ ADP + Phosphate + Succinyl-CoA | cytosol | 6.2.1.5 | sucC and sucD | -
rxn01872_c0: succinyl-CoA:enzyme N6-(dihydrolipoyl)lysine S-succinyltransferase | Succinyl-CoA + Dihydrolipoamide ⇌ CoA + S-Succinyldihydrolipoamide | cytosol | 2.3.1.61 | odhB | -
rxn02376_c0: 3-Carboxy-1-hydroxypropyl-ThPP:lipoamde | Lipoamide + 3-Carboxy-1-hydroxypropyl-ThPP ⇌ TPP + S-Succinyldihydrolipoamide | cytosol | 1.2.4.2 | ERUM_RS01455 | -
rxn00441_c0: 2-Oxoglutarate:Thiamin diphosphate 2-oxidoreductase(decarboxylating | 2-Oxoglutarate + TPP + H+ → CO2 + 3-Carboxy-1-hydroxypropyl-ThPP | cytosol | 1.2.4.2 | ERUM_RS01455 | -
rxn00799_c0: (S)-malate hydro-lyase (fumarate-forming) | L-Malate ⇌ H2O + Fumarate | cytosol | 4.2.1.2 | fumC | -
rxn01387_c0: Isocitrate:NADP+ oxidoreductase (decarboxylating) | NADP + Isocitrate ⇌ NADPH + H+ + Oxalosuccinate | cytosol | 1.1.1.42 | icd | -
rxn00199_c0: oxalosuccinate carboxy-lyase (2-oxoglutarate-forming) | H+ + Oxalosuccinate → CO2 + 2-Oxoglutarate | cytosol | 1.1.1.42, 4.1.1.- | icd | -